Phosphatidylcholine Biosynthesis PC(20:5(5Z,8Z,11Z,14Z,17Z)/20:4(8Z,11Z,14Z,17Z)) (SMP0131147, PW132815)

Organism: Mus musculus
Category: Metabolite Pathway / Metabolic
Propagated by homology from PW015655

Summary:
Phosphatidylcholines (PC) are a class of phospholipids that incorporate a phosphocholine headgroup into a diacylglycerol backbone. They are the most abundant phospholipid in eukaryotic cell membranes and has both structural and signalling roles. In eukaryotes, there exist two phosphatidylcholine biosynthesis pathways: the Kennedy pathway and the methylation pathway. The Kennedy pathway begins with the direct phosphorylation of free choline into phosphocholine followed by conversion into CDP-choline and subsequently phosphatidylcholine. It is the major synthesis route in animals. The methylation pathway involves the 3 successive methylations of phosphatidylethanolamine to form phosphatidylcholine. The first reaction of the Kennedy pathway involves the cytosol-localized enzyme choline/ethanolamine kinase catalyzing the conversion of choline into phosphocholine. Second, choline-phosphate cytidylyltransferase, localized to the endoplasmic reticulum membrane, catalyzes the conversion of phosphocholine to CDP-choline. Last, choline/ethanolaminephosphotransferase catalyzes phosphatidylcholine biosynthesis from CDP-choline. It requires either magnesium or manganese ions as cofactors. A parallel Kennedy pathway forms phosphatidylethanolamine from ethanolamine - the only difference being a different enzyme, ethanolamine-phosphate cytidylyltransferase, catalyzing the second step. Phosphatidylethanolamine is also synthesized from phosphatidylserine in the mitochondrial membrane by phosphatidylserine decarboxylase. Phosphatidylethanolamine funnels into the methylation pathway in which phosphatidylethanolamine N-methyltransferase (PEMT) then catalyzes three sequential N-methylation steps to convert phosphatidylethanolamine to phosphatidylcholine. PEMT uses S-adenosyl-L-methionine as a methyl donor.

Reactions among these elements:
1. Ethanolamine + Adenosine triphosphate => O-Phosphoethanolamine + Adenosine diphosphate + Hydrogen Ion; catalyst: Choline/ethanolamine kinase (Chka)
2. Cytidine triphosphate + O-Phosphoethanolamine => Pyrophosphate + CDP-ethanolamine; catalyst: Ethanolamine-phosphate cytidylyltransferase (Pcyt2)
3. CDP-ethanolamine + DG(20:5(5Z,8Z,11Z,14Z,17Z)/20:4(8Z,11Z,14Z,17Z)/0:0) => Cytidine monophosphate + PE(20:5(5Z,8Z,11Z,14Z,17Z)/20:4(8Z,11Z,14Z,17Z)); catalyst: Choline/ethanolaminephosphotransferase
4. S-Adenosylmethionine + PE(20:5(5Z,8Z,11Z,14Z,17Z)/20:4(8Z,11Z,14Z,17Z)) => S-Adenosylhomocysteine + PE-NMe(20:5(5Z,8Z,11Z,14Z,17Z)/20:4(8Z,11Z,14Z,17Z)); catalyst: Phosphatidylethanolamine N-methyltransferase
5. PE-NMe(20:5(5Z,8Z,11Z,14Z,17Z)/20:4(8Z,11Z,14Z,17Z)) + S-Adenosylmethionine => PE-NMe2(20:5(5Z,8Z,11Z,14Z,17Z)/20:4(8Z,11Z,14Z,17Z)) + S-Adenosylhomocysteine; catalyst: Phosphatidylethanolamine N-methyltransferase
6. S-Adenosylmethionine + PE-NMe2(20:5(5Z,8Z,11Z,14Z,17Z)/20:4(8Z,11Z,14Z,17Z)) => S-Adenosylhomocysteine + PC(20:5(5Z,8Z,11Z,14Z,17Z)/20:4(8Z,11Z,14Z,17Z)); catalyst: Phosphatidylethanolamine N-methyltransferase
7. Choline + Adenosine triphosphate => Phosphorylcholine + Adenosine diphosphate; catalyst: Choline/ethanolamine kinase (Chka)
8. Phosphorylcholine + Cytidine triphosphate + Hydrogen Ion => CDP-Choline + Pyrophosphate; catalyst: Choline-phosphate cytidylyltransferase (Pcyt1a)
9. CDP-Choline + DG(20:5(5Z,8Z,11Z,14Z,17Z)/20:4(8Z,11Z,14Z,17Z)/0:0) => Cytidine monophosphate + Hydrogen Ion + PC(20:5(5Z,8Z,11Z,14Z,17Z)/20:4(8Z,11Z,14Z,17Z)); catalyst: Choline/ethanolaminephosphotransferase
10. PS(20:5(5Z,8Z,11Z,14Z,17Z)/20:4(8Z,11Z,14Z,17Z)) => PE(20:5(5Z,8Z,11Z,14Z,17Z)/20:4(8Z,11Z,14Z,17Z)) + Carbon dioxide; catalyst: Phosphatidylserine decarboxylase

Proteins:
Ethanolamine-phosphate cytidylyltransferase (Pcyt2, Q922E4); Phosphatidylethanolamine N-methyltransferase (Pemt, Q61907); Phosphatidylethanolamine N-methyltransferase (Pemt, Q8R0I1); Choline-phosphate cytidylyltransferase; Choline/ethanolamine kinase; Choline/EthanolaminePhosphoTransferase

Genes in the diagram:
Chka, Cept1

Metabolites:
Adenosine diphosphate; Adenosine triphosphate; Carbon dioxide; CDP-Choline; CDP-ethanolamine; Choline; Cytidine monophosphate; Cytidine triphosphate; DG(20:5(5Z,8Z,11Z,14Z,17Z)/20:4(8Z,11Z,14Z,17Z)/0:0); Ethanolamine; Hydrogen Ion; O-Phosphoethanolamine; PC(20:5(5Z,8Z,11Z,14Z,17Z)/20:4(8Z,11Z,14Z,17Z)); PE(20:5(5Z,8Z,11Z,14Z,17Z)/20:4(8Z,11Z,14Z,17Z)); PE-NMe(20:5(5Z,8Z,11Z,14Z,17Z)/20:4(8Z,11Z,14Z,17Z)); PE-NMe2(20:5(5Z,8Z,11Z,14Z,17Z)/20:4(8Z,11Z,14Z,17Z)); Phosphorylcholine; PS(20:5(5Z,8Z,11Z,14Z,17Z)/20:4(8Z,11Z,14Z,17Z)); Pyrophosphate; S-Adenosylhomocysteine; S-Adenosylmethionine

References:
PMID 8307580, PMID 7918629, PMID 9148929, PMID 15489334, PMID 21183079, PMID 9714798, PMID 10706593, PMID 19468303